Bile acid metabolism in Salmonella enterica subsp enterica serovar Newport str CVM 21550
Subsystem of AGORA2 Salmonella enterica subsp enterica serovar Newport str CVM 21550, a genome-scale metabolic model of Salmonella enterica subsp enterica serovar Newport str CVM 21550, version 2.01. It holds 3 reactions and 2 genes.

- Glycodeoxycholic Acid + H2O → deoxycholic acid + Glycine + H+ in the periplasm. Glycodeoxycholate hydrolysis by bile salt hydrolase (EC 3.5.1.24), periplasmatic, no gene assigned.
- 3alpha,7alpha,12alpha,24-Tetrahydroxy-5beta-cholestanoyl-CoA + NAD+ ⇌ 3alpha,7alpha,12alpha-trihydroxy-24-oxo-5beta-cholestan-26-oyl-CoA(4-) + H+ + NADH in the cytosol. rxn03289, encoded by SEEN550_RS23470 or SEEN550_RS07070.
- H2O + Taurodeoxycholic acid → deoxycholic acid + Taurine in the periplasm. Taurodeoxycholate hydrolysis by bile salt hydrolase (EC 3.5.1.24), periplasmatic, no gene assigned.

Genes: SEEN550_RS23470, SEEN550_RS07070